One subsystem of filtered-Reactions.tbl (DriesClose/Validation-PaRMMoSaHN), a genome-scale metabolic model of an organism or community that the file does not name: 19 reactions and 2 genes.

reaction | equation | compartment | EC | gene rule | PMID
Succinyl-CoA:acetyl-CoA C-acyltransferase | CoA + 3-Oxoadipyl-CoA -> Acetyl-CoA + Succinyl-CoA | cytosol | 2.3.1.9, 2.3.1.16 | MAHDIM_08525 or MAHDIM_10125 | -
acetyl-CoA:propanoyl-CoA 2-C-acetyltransferase | Acetyl-CoA + Propionyl-CoA <-> CoA + 2-Methylacetoacetyl-CoA | cytosol | 2.3.1.9, 2.3.1.16 | MAHDIM_08525 or MAHDIM_10125 | -
butanoyl-CoA:acetyl-CoA C-butanoyltransferase | Acetyl-CoA + Butyryl-CoA <-> CoA + 3-Oxohexanoyl-CoA | cytosol | 2.3.1.9, 2.3.1.16 | MAHDIM_08525 or MAHDIM_10125 | -
Octanoyl-CoA:acetyl-CoA C-acyltransferase | Acetyl-CoA + Octanoyl-CoA <-> CoA + 3-Oxodecanoyl-CoA | cytosol | 2.3.1.9, 2.3.1.16 | MAHDIM_08525 or MAHDIM_10125 | -
myristoyl-CoA:acetylCoA C-myristoyltransferase | Acetyl-CoA + Myristoyl-CoA <-> CoA + 3-Oxopalmitoyl-CoA | cytosol | 2.3.1.9, 2.3.1.16 | MAHDIM_08525 or MAHDIM_10125 | -
Decanoyl-CoA:acetyl-CoA C-acyltransferase | Acetyl-CoA + Decanoyl-CoA <-> CoA + 3-Oxododecanoyl-CoA | cytosol | 2.3.1.9, 2.3.1.16 | MAHDIM_08525 or MAHDIM_10125 | -
Hexanoyl-CoA:acetyl-CoA C-acyltransferase | Acetyl-CoA + Hexanoyl-CoA <-> CoA + 3-Oxooctanoyl-CoA | cytosol | 2.3.1.9, 2.3.1.16 | MAHDIM_08525 or MAHDIM_10125 | -
rxn03796 | CoA + Benzoyl acetyl-CoA <-> H+ + Acetyl-CoA + Benzoyl-CoA | cytosol | 2.3.1.9, 2.3.1.16 | MAHDIM_08525 or MAHDIM_10125 | -
Acyl-CoA:acetyl-CoA C-acyltransferase | Acetyl-CoA + Acyl-CoA <-> CoA + 3-Oxoacyl-CoA | cytosol | 2.3.1.9, 2.3.1.16 | MAHDIM_08525 or MAHDIM_10125 | -
Lauroyl-CoA:acetyl-CoA C-acyltransferase | Acetyl-CoA + Lauroyl-CoA <-> CoA + 3-Oxotetradecanoyl-CoA | cytosol | 2.3.1.9, 2.3.1.16 | MAHDIM_08525 or MAHDIM_10125 | -
rxn07681 | Acetyl-CoA + OPC6-CoA <-> CoA + 3-Oxo-OPC8-CoA | cytosol | 2.3.1.9, 2.3.1.16 | MAHDIM_08525 or MAHDIM_10125 | -
rxn07685 | Acetyl-CoA + OPC4-CoA <-> CoA + 3-Oxo-OPC6-CoA | cytosol | 2.3.1.9, 2.3.1.16 | MAHDIM_08525 or MAHDIM_10125 | -
rxn07689 | Acetyl-CoA + (+)-7-Isojasmonic acid CoA <-> CoA + 3-Oxo-OPC4-CoA | cytosol | 2.3.1.9, 2.3.1.16 | MAHDIM_08525 or MAHDIM_10125 | -
rxn07727 | Acetyl-CoA + (4Z,7Z,10Z,13Z,16Z,19Z)-Docosahexaenoyl-CoA <-> CoA + (6Z,9Z,12Z,15Z,18Z,21Z)-3-Oxotetracosahexa-6,9,12,15,18,21-enoyl-CoA | cytosol | 2.3.1.9, 2.3.1.16 | MAHDIM_08525 or MAHDIM_10125 | -
rxn07743 | Acetyl-CoA + (4Z,7Z,10Z,13Z,16Z)-Docosapentaenoyl-CoA <-> CoA + (6Z,9Z,12Z,15Z,18Z)-3-Oxotetracosapenta-6,9,12,15,18-enoyl-CoA | cytosol | 2.3.1.9, 2.3.1.16 | MAHDIM_08525 or MAHDIM_10125 | -
7-methyl-3-oxo-6-octenoyl-CoA:acetyl-CoA C-acyltransferase | CoA + 7-Methyl-3-oxo-6-octenoyl-CoA <-> Acetyl-CoA + 5-Methylhex-4-enoyl-CoA | cytosol | 2.3.1.9, 2.3.1.16 | MAHDIM_08525 or MAHDIM_10125 | -
3-methylcrotonyl-CoA:acetyl-CoA C-acyltransferase | CoA + 5-Methyl-3-oxo-4-hexenoyl-CoA <-> H+ + Acetyl-CoA + Dimethylacryloyl-CoA | cytosol | 2.3.1.9, 2.3.1.16 | MAHDIM_08525 or MAHDIM_10125 | -
acetyl-CoA C-acyltransferase, putative / 3-ketoacyl-CoA thiolase, putative | CoA + 3alpha,7alpha-Dihydroxy-5beta-24-oxocholestanoyl-CoA -> Propionyl-CoA + Chenodeoxyglycocholoyl-CoA | cytosol | 2.3.1.9, 2.3.1.16 | MAHDIM_08525 or MAHDIM_10125 | -
3-ketoacyl-CoA thiolase | CoA + 3-Oxostearoyl-CoA -> H+ + Acetyl-CoA + Palmitoyl-CoA | cytosol | 2.3.1.9, 2.3.1.16 | MAHDIM_08525 or MAHDIM_10125 | -

Genes: MAHDIM_08525, MAHDIM_10125

Subsystem: 10-trans-heptadecenoyl-CoA degradation (reductase-dependent, yeast)